Starch and sucrose metabolism in Enterococcus faecium 9931110 4
Subsystem of AGORA2 Enterococcus faecium 9931110 4, a genome-scale metabolic model of Enterococcus faecium 9931110 4, version 2.01. It holds 10 reactions and 10 genes.

- cellobiose + Water => 2 D-glucose in the cytosol. 1,4-beta-D-Glucan glucohydrolase (EC 3.2.1.21), encoded by SI1_RS11205 or SI1_RS04750 or SI1_RS14675 or SI1_RS06125.
- Water + alpha-Methyl-D-glucoside <=> D-glucose + methanol in the cytosol. beta-glucosidase (methyl-alpha-D-glucoside) (EC 3.2.1.21), encoded by SI1_RS11205 or SI1_RS04750 or SI1_RS06125 or SI1_RS14675.
- Water + beta-Methylglucoside <=> D-glucose + methanol in the cytosol. beta-glucosidase (EC 3.2.1.21), encoded by SI1_RS04750 or SI1_RS14675 or SI1_RS06125 or SI1_RS11205.
- Maltose + hydrogenphosphate <=> beta D-Glucose 1-phosphate + D-glucose in the cytosol. Maltose phosphorylase (EC 2.4.1.8), encoded by (SI1_RS05155 or SI1_RS11605) and (SI1_RS11605 or SI1_RS05155).
- hydrogenphosphate + Trehalose <=> beta D-Glucose 1-phosphate + D-glucose in the cytosol. alpha,alpha-Trehalose:orthophosphate beta-D-glucosyltransferase (EC 2.4.1.64), encoded by (SI1_RS05155 or SI1_RS11605) and (SI1_RS11605 or SI1_RS05155).
- Water + Sucrose 6-phosphate => D-Fructose + D-Glucose 6-phosphate in the cytosol. beta-fructofuranosidase (EC 3.2.1.26), encoded by SI1_RS04525.
- Water + Maltose => 2 D-glucose in the cytosol. Alpha-Glucosidase (EC 3.2.1.20), encoded by SI1_RS09575.
- Water + Maltose 6-phosphate => D-Glucose 6-phosphate + D-glucose in the cytosol. maltose-6-phosphate hydrolase (EC 3.2.1.122), no gene assigned.
- Acetyl-CoA + Maltose <=> Acetyl-maltose + Coenzyme A in the cytosol. maltose O-acetyltransferase (EC 2.3.1.79), encoded by SI1_RS04130.
- Water + alpha,alpha-Trehalose 6-phosphate => D-Glucose 6-phosphate + D-glucose in the cytosol. trehalose-6-phosphate hydrolase (EC 3.2.1.93), encoded by SI1_RS05345.